One subsystem of AGORA2 Aeromonas dhakensis 277, a genome-scale metabolic model of Aeromonas dhakensis 277, version 2.01: 4 reactions and 2 genes.

reaction | equation | compartment | EC | gene rule | PMID
alpha,beta-Dihydroxyethyl-TPP:formaldehyde glycolaldehydetransferase | alpha,beta-Dihydroxyethyl-ThDP + formaldehyde ⇌ glycerone + H+ + Thiamine diphosphate | cytosol | - | WP_017788416.1 | -
D-Xylulose-5-phosphate:formaldehyde glycolaldehydetransferase | formaldehyde + D-xylulose 5-phosphate(2-) ⇌ glycerone + Glyceraldehyde 3-phosphate | cytosol | - | WP_017788416.1 | -
formaldehyde dehydrogenase | hydroxymethylglutathione + NAD+ ⇌ S-formylglutathionate(1-) + H+ + NADH | cytosol | 1.1.1, 1.1.1.284 | F883_RS0121910 | -
S-(hydroxymethyl)glutathione:NADP+ oxidoreductase | S-(hydroxymethyl)glutathione(1-) + NADP+ ⇌ S-formylglutathionate(1-) + H+ + NADPH | cytosol | 1.1.1.284 | F883_RS0121910 | -

Genes: WP_017788416.1, F883_RS0121910

Subsystem: Methane metabolism